Fatty Acid Degradation in an organism or community that the file does not name
Subsystem of Shewanella_sp_NWS_MAG_00001_testmultiplegenomes (TheMEMOLab/SalmonMicrobialGenomeAtlas_SMGA), a genome-scale metabolic model of an organism or community that the file does not name. It holds 12 reactions and 9 genes.
The model file names no subsystems; reactions are grouped by the subsystem or pathway that their identifiers have in BiGG, VMH, KEGG or MetaCyc, so a group may be only a fragment of its pathway.

1. Acetyl CoA acetyl CoA C acetyltransferase, EC 2.3.1.9
   2 Acetyl-CoA -> CoA + Acetoacetyl-CoA  (cytosol)
   Genes: Shewanella_sp._NWS_MAG_00001__testmultiplegenomes.RAST.CDS.2367 or Shewanella_sp._NWS_MAG_00001__testmultiplegenomes.RAST.CDS.1021

2. S 3 Hydroxybutanoyl CoA NAD plus oxidoreductase, EC 1.1.1.211, 1.1.1.35
   NAD+ + (S)-3-Hydroxybutanoyl-CoA <-> H+ + NADH + Acetoacetyl-CoA  (cytosol)
   Genes: (Shewanella_sp._NWS_MAG_00001__testmultiplegenomes.RAST.CDS.1020 or Shewanella_sp._NWS_MAG_00001__testmultiplegenomes.RAST.CDS.2366) or (Shewanella_sp._NWS_MAG_00001__testmultiplegenomes.RAST.CDS.1020 or Shewanella_sp._NWS_MAG_00001__testmultiplegenomes.RAST.CDS.2366 or Shewanella_sp._NWS_MAG_00001__testmultiplegenomes.RAST.CDS.3305)

3. Palmitoyl CoA oxygen 2 oxidoreductase, EC 1.3.3.6, 1.3.8.9, 1.3.99.-
   H+ + FAD + Palmitoyl-CoA (n-C16:0CoA) <-> FADH2 + Trans-Hexadec-2-enoyl-CoA  (cytosol)
   Genes: Shewanella_sp._NWS_MAG_00001__testmultiplegenomes.RAST.CDS.1747 or Shewanella_sp._NWS_MAG_00001__testmultiplegenomes.RAST.CDS.1171

4. Glutaryl CoA acceptor 2 3 oxidoreductase decarboxylating, EC 1.3.99.7
   H+ + FAD + Glutaryl-CoA mitochondria -> CO2 + FADH2 + Crotonoyl-CoA  (cytosol)
   Genes: Shewanella_sp._NWS_MAG_00001__testmultiplegenomes.RAST.CDS.1747

5. Butanoyl CoA oxygen 2 oxidoreductase, EC 1.3.3.6, 1.3.8.1, 1.3.99.-
   FADH2 + Crotonoyl-CoA -> H+ + FAD + Butanoyl-CoA  (cytosol)
   Genes: Shewanella_sp._NWS_MAG_00001__testmultiplegenomes.RAST.CDS.1747 or Shewanella_sp._NWS_MAG_00001__testmultiplegenomes.RAST.CDS.1888

6. S 3 Hydroxybutanoyl CoA hydro lyase, EC 4.2.1.-, 4.2.1.17, 4.2.1.55
   (S)-3-Hydroxybutanoyl-CoA -> H2O + Crotonoyl-CoA  (cytosol)
   Genes: (Shewanella_sp._NWS_MAG_00001__testmultiplegenomes.RAST.CDS.2366 or Shewanella_sp._NWS_MAG_00001__testmultiplegenomes.RAST.CDS.1020 or Shewanella_sp._NWS_MAG_00001__testmultiplegenomes.RAST.CDS.3305) or Shewanella_sp._NWS_MAG_00001__testmultiplegenomes.RAST.CDS.3049

7. S 3 Hydroxybutanoyl CoA 3 epimerase, EC 5.1.2.3
   (S)-3-Hydroxybutanoyl-CoA <-> 3hbcoa_R  (cytosol)
   Genes: Shewanella_sp._NWS_MAG_00001__testmultiplegenomes.RAST.CDS.2366 or Shewanella_sp._NWS_MAG_00001__testmultiplegenomes.RAST.CDS.1020

8. Octanoyl CoA oxygen 2 oxidoreductase, EC 1.3.3.6, 1.3.99.-, 1.3.99.13
   H+ + FAD + Octanoyl-CoA (n-C8:0CoA) <-> FADH2 + Trans-Oct-2-enoyl-CoA  (cytosol)
   Genes: Shewanella_sp._NWS_MAG_00001__testmultiplegenomes.RAST.CDS.1747 or Shewanella_sp._NWS_MAG_00001__testmultiplegenomes.RAST.CDS.1171

9. Lauroyl CoA acceptor 2 3 oxidoreductase, EC 1.3.3.6, 1.3.99.-, 1.3.99.13
   H+ + FAD + Dodecanoyl-CoA (n-C12:0CoA) <-> FADH2 + Trans-Dodec-2-enoyl-CoA  (cytosol)
   Genes: Shewanella_sp._NWS_MAG_00001__testmultiplegenomes.RAST.CDS.1747

10. Tetradecanoyl CoA acceptor 2 3 oxidoreductase, EC 1.3.3.6, 1.3.99.-, 1.3.99.13
   H+ + FAD + Tetradecanoyl-CoA (n-C14:0CoA) <-> FADH2 + Trans-Tetradec-2-enoyl-CoA  (cytosol)
   Genes: Shewanella_sp._NWS_MAG_00001__testmultiplegenomes.RAST.CDS.1747 or Shewanella_sp._NWS_MAG_00001__testmultiplegenomes.RAST.CDS.1171

11. Hexanoyl CoA acceptor 2 3 oxidoreductase, EC 1.3.3.6, 1.3.8.1, 1.3.99.-
   H+ + FAD + Hexanoyl-CoA (n-C6:0CoA) <-> FADH2 + Trans-Hex-2-enoyl-CoA  (cytosol)
   Genes: Shewanella_sp._NWS_MAG_00001__testmultiplegenomes.RAST.CDS.1747 or Shewanella_sp._NWS_MAG_00001__testmultiplegenomes.RAST.CDS.1171 or Shewanella_sp._NWS_MAG_00001__testmultiplegenomes.RAST.CDS.1888

12. Decanoyl CoA acceptor 2 3 oxidoreductase, EC 1.3.3.6, 1.3.99.-, 1.3.99.13
   H+ + FAD + Decanoyl-CoA (n-C10:0CoA) <-> FADH2 + Trans-Dec-2-enoyl-CoA  (cytosol)
   Genes: Shewanella_sp._NWS_MAG_00001__testmultiplegenomes.RAST.CDS.1747 or Shewanella_sp._NWS_MAG_00001__testmultiplegenomes.RAST.CDS.1171

Genes: Shewanella_sp._NWS_MAG_00001__testmultiplegenomes.RAST.CDS.2367, Shewanella_sp._NWS_MAG_00001__testmultiplegenomes.RAST.CDS.1021, Shewanella_sp._NWS_MAG_00001__testmultiplegenomes.RAST.CDS.1747, Shewanella_sp._NWS_MAG_00001__testmultiplegenomes.RAST.CDS.1888, Shewanella_sp._NWS_MAG_00001__testmultiplegenomes.RAST.CDS.1171, Shewanella_sp._NWS_MAG_00001__testmultiplegenomes.RAST.CDS.1020, Shewanella_sp._NWS_MAG_00001__testmultiplegenomes.RAST.CDS.2366, Shewanella_sp._NWS_MAG_00001__testmultiplegenomes.RAST.CDS.3305, Shewanella_sp._NWS_MAG_00001__testmultiplegenomes.RAST.CDS.3049